Path2Models BMID000000141061: Fatty acid elongation
Organism: Chlamydia trachomatis serovar A (strain HAR-13 / ATCC VR-571B)
1 reaction.
The model assigns no subsystems; reactions are grouped by the KEGG pathway of their KEGG reaction, so a group may be only a fragment of its pathway. Arrows are two-way because the pipeline did not curate directions.

1. Palmitoyl-CoA hydrolase, EC 3.1.2.2, 3.1.2.22
   H2O + palmitoyl-CoA ⇌ H(+) + palmitate + CoA  (intracellular)